RNA polymerase - Legionella pneumophila subsp. pneumophila Thunder Bay
KEGG pathway lpm03020
Organism: Legionella pneumophila subsp. pneumophila Thunder Bay (Prokaryotes > Bacteria > other Gammaproteobacteria > Legionella)
Genes are placed on KEGG's reference pathway by orthology. The organism may not use every step.
Class: Genetic Information Processing > Transcription

## Genes
rpoB (LP6_0314): DNA-directed RNA polymerase subunit beta [K03043; EC 2.7.7.6]
rpoC (LP6_0315): DNA-directed RNA polymerase subunit beta' [K03046; EC 2.7.7.6]
rpoA (LP6_0346): DNA-directed RNA polymerase subunit alpha [K03040; EC 2.7.7.6]
rpoZ (LP6_1990): RNA polymerase omega subunit [K03060; EC 2.7.7.6]
